A KEGG organism pathway
Organism: Enterobacteriaceae bacterium S05 (Prokaryotes > Bacteria > Enterobacteria > unclassified Enterobacteriaceae) (part 11 of 11)
Derived from the reference map by orthology, which does not show that the pathway is active here.

Further reactions:
UDP-N-acetylmuramoyl-L-alanyl-gamma-D-glutamyl-L-lysine <=> UDPMurNAc(oyl-L-Ala-D-gamma-Glu-L-Lys-D-Ala-D-Ala). ATP + UDP-N-acetylmuramoyl-L-alanyl-gamma-D-glutamyl-L-lysine + D-Alanyl-D-alanine <=> ADP + Orthophosphate + UDPMurNAc(oyl-L-Ala-D-gamma-Glu-L-Lys-D-Ala-D-Ala) (R04573, EC 6.3.2.10). Catalysed by UDP-N-acetylmuramoyl-tripeptide--D-alanyl-D-alanine ligase: CUC76_11185.
UDPMurNAc(oyl-L-Ala-D-gamma-Glu-L-Lys-D-Ala-D-Ala) <=> MurAc(oyl-L-Ala-D-gamma-Glu-L-Lys-D-Ala-D-Ala)-diphospho-undecaprenol. UDPMurNAc(oyl-L-Ala-D-gamma-Glu-L-Lys-D-Ala-D-Ala) + di-trans,poly-cis-Undecaprenyl phosphate <=> UMP + MurAc(oyl-L-Ala-D-gamma-Glu-L-Lys-D-Ala-D-Ala)-diphospho-undecaprenol (R05629, EC 2.7.8.13). Catalysed by phospho-N-acetylmuramoyl-pentapeptide-transferase: CUC76_11180.
MurAc(oyl-L-Ala-D-gamma-Glu-L-Lys-D-Ala-D-Ala)-diphospho-undecaprenol <=> Undecaprenyl-diphospho-N-acetylmuramoyl-(N-acetylglucosamine)-L-alanyl-gamma-D-glutamyl-L-lysyl-D-alanyl-D-alanine. MurAc(oyl-L-Ala-D-gamma-Glu-L-Lys-D-Ala-D-Ala)-diphospho-undecaprenol + UDP-N-acetyl-alpha-D-glucosamine <=> Undecaprenyl-diphospho-N-acetylmuramoyl-(N-acetylglucosamine)-L-alanyl-gamma-D-glutamyl-L-lysyl-D-alanyl-D-alanine + UDP (R05662, EC 2.4.1.227). Catalysed by UDP-N-acetylglucosamine--N-acetylmuramyl-(pentapeptide) pyrophosphoryl-undecaprenol N-acetylglucosamine transferase: murG.
XTP <=> Xanthosine 5'-phosphate. XTP + H2O <=> Xanthosine 5'-phosphate + Diphosphate (R02720, EC 3.6.1.66). Catalysed by XTP/dITP diphosphohydrolase: CUC76_19325.
Pantetheine <=> Pantetheine 4'-phosphate. ATP + Pantetheine <=> ADP + Pantetheine 4'-phosphate (R02971, EC 2.7.1.33). Catalysed by type I pantothenate kinase: CUC76_14345.
3-Mercaptolactate <=> Mercaptopyruvate. 3-Mercaptolactate + NAD+ <=> Mercaptopyruvate + NADH + H+ (R03104, EC 1.1.1.27). Catalysed by L-lactate dehydrogenase: CUC76_02820.
UDP-N-acetylmuramoyl-L-alanine <=> UDP-N-acetylmuramate. ATP + UDP-N-acetylmuramate + L-Alanine <=> ADP + Orthophosphate + UDP-N-acetylmuramoyl-L-alanine (R03193, EC 6.3.2.8). Catalysed by UDP-N-acetylmuramate--alanine ligase: CUC76_11160.
O-Acetyl-L-homoserine <=> L-Cystathionine. O-Acetyl-L-homoserine + L-Cysteine <=> L-Cystathionine + Acetate (R03217, EC 2.5.1.48). Catalysed by cystathionine gamma-synthase: CUC76_14950.
3-Hydroxyphenylacetate <=> 3,4-Dihydroxyphenylacetate. 3-Hydroxyphenylacetate + Oxygen + NADH + H+ <=> 3,4-Dihydroxyphenylacetate + NAD+ + H2O (R03299, EC 1.14.14.9). Catalysed by 4-hydroxyphenylacetate 3-monooxygenase: hpaB; flavin reductase (NADH): hpaC.
2-Carboxy-2,5-dihydro-5-oxofuran-2-acetate <=> 3-Carboxy-cis,cis-muconate (R03307, EC 5.5.1.2). Catalysed by 3-carboxy-cis,cis-muconate cycloisomerase: CUC76_03295.
3-Carboxy-cis,cis-muconate <=> 3,4-Dihydroxybenzoate. 3,4-Dihydroxybenzoate + Oxygen <=> 3-Carboxy-cis,cis-muconate (R01631, EC 1.13.11.3). Catalysed by protocatechuate 3,4-dioxygenase, alpha subunit: pcaG (CUC76_01365); protocatechuate 3,4-dioxygenase, beta subunit: pcaH (CUC76_01370).
(R)-3-(4-Hydroxyphenyl)lactate <=> 3-(4-Hydroxyphenyl)pyruvate. (R)-3-(4-Hydroxyphenyl)lactate + NAD+ <=> 3-(4-Hydroxyphenyl)pyruvate + NADH + H+ (R03337, EC 1.1.1.237). Catalysed by hydroxycarboxylate dehydrogenase B: CUC76_00540.
(R)-3-(4-Hydroxyphenyl)lactate <=> 3-(4-Hydroxyphenyl)pyruvate. (R)-3-(4-Hydroxyphenyl)lactate + NADP+ <=> 3-(4-Hydroxyphenyl)pyruvate + NADPH + H+ (R03339, EC 1.1.1.237). Catalysed by hydroxycarboxylate dehydrogenase B: CUC76_00540.
3-(2,3-Dihydroxyphenyl)propanoate <=> 2-Hydroxy-6-oxonona-2,4-diene-1,9-dioate. 3-(2,3-Dihydroxyphenyl)propanoate + Oxygen <=> 2-Hydroxy-6-oxonona-2,4-diene-1,9-dioate (R04376, EC 1.13.11.16). Catalysed by 2,3-dihydroxyphenylpropionate 1,2-dioxygenase: mhpB.
2-Carboxy-2,5-dihydro-5-oxofuran-2-acetate <=> 2-Oxo-2,3-dihydrofuran-5-acetate. 2-Carboxy-2,5-dihydro-5-oxofuran-2-acetate <=> 2-Oxo-2,3-dihydrofuran-5-acetate + CO2 (R03470, EC 4.1.1.44). Catalysed by 4-carboxymuconolactone decarboxylase: CUC76_02760, pcaC (CUC76_03285), CUC76_04790, CUC76_14940, CUC76_19720.
2',3'-Cyclic AMP <=> 3'-AMP. 2',3'-Cyclic AMP + H2O <=> 3'-AMP (R03537, EC 3.1.4.16). Catalysed by 2',3'-cyclic-nucleotide 2'-phosphodiesterase / 3'-nucleotidase: cpdB (CUC76_13020).
3'-AMP <=> Adenosine. 3'-AMP + H2O <=> Adenosine + Orthophosphate (R01562, EC 3.1.3.6). Catalysed by 2',3'-cyclic-nucleotide 2'-phosphodiesterase / 3'-nucleotidase: cpdB; 5'/3'-nucleotidase: CUC76_20730.
2',3'-Cyclic UMP <=> 3'-UMP. 2',3'-Cyclic UMP + H2O <=> 3'-UMP (R03538, EC 3.1.4.16). Catalysed by 2',3'-cyclic-nucleotide 2'-phosphodiesterase / 3'-nucleotidase: cpdB.
3'-UMP <=> Uridine. 3'-UMP + H2O <=> Uridine + Orthophosphate (R01877, EC 3.1.3.6). Catalysed by 2',3'-cyclic-nucleotide 2'-phosphodiesterase / 3'-nucleotidase: cpdB; 5'/3'-nucleotidase: CUC76_20730.
Carbamate <=> Carbamoyl phosphate. ATP + Carbamate <=> ADP + Carbamoyl phosphate (R01395, EC 2.7.2.2, 6.3.5.5). Catalysed by carbamate kinase: CUC76_09085; carbamoyl-phosphate synthase large subunit: carB; carbamoyl-phosphate synthase small subunit: CUC76_11470.
L-Selenocysteine <=> L-Alanine + Hydrogen selenide. L-Selenocysteine + Reduced acceptor <=> Hydrogen selenide + L-Alanine + Acceptor (R03599, EC 4.4.1.16). Catalysed by cysteine desulfurase / selenocysteine lyase: CUC76_00305.
Hydrogen selenide <=> Selenophosphoric acid. ATP + Hydrogen selenide + H2O <=> AMP + Selenophosphoric acid + Orthophosphate (R03595, EC 2.7.9.3). Catalysed by selenide, water dikinase: CUC76_04660.
Selenophosphoric acid <=> L-Selenocysteinyl-tRNA(Sec). L-Seryl-tRNA(Sec) + Selenophosphoric acid <=> L-Selenocysteinyl-tRNA(Sec) + Orthophosphate (R08219, EC 2.9.1.1). Catalysed by L-seryl-tRNA(Ser) seleniumtransferase: CUC76_12865, CUC76_16430.
Linoleate <=> Phosphatidylcholine. Phosphatidylcholine + H2O <=> 1-Acyl-sn-glycero-3-phosphocholine + Linoleate (R07064, EC 3.1.1.4). Catalysed by phospholipase A1/A2: CUC76_14530.
Glutaminyl-tRNA <=> L-Glutamine. ATP + L-Glutamine + tRNA(Gln) <=> AMP + Diphosphate + Glutaminyl-tRNA (R03652, EC 6.1.1.18). Catalysed by glutaminyl-tRNA synthetase: CUC76_07870.
Aminoacetone <=> Methylglyoxal. Aminoacetone + H2O + Oxygen <=> Methylglyoxal + Ammonia + Hydrogen peroxide (R02529, EC 1.4.3.21). Catalysed by primary-amine oxidase: CUC76_03725.
Phylloquinone <=> Phylloquinol. Phylloquinone + NADH + H+ <=> Phylloquinol + NAD+ (R03816, EC 1.6.5.2). Catalysed by NAD(P)H dehydrogenase (quinone): CUC76_12205; NAD(P)H dehydrogenase (quinone): CUC76_06120; NAD(P)H dehydrogenase (quinone): CUC76_13030.
2',3'-Cyclic CMP <=> 3'-CMP. 2',3'-Cyclic CMP + H2O <=> 3'-CMP (R03929, EC 3.1.4.16). Catalysed by 2',3'-cyclic-nucleotide 2'-phosphodiesterase / 3'-nucleotidase: cpdB.
3'-CMP <=> Cytidine. 3'-CMP + H2O <=> Cytidine + Orthophosphate (R02370, EC 3.1.3.6). Catalysed by 2',3'-cyclic-nucleotide 2'-phosphodiesterase / 3'-nucleotidase: cpdB; 5'/3'-nucleotidase: CUC76_20730.
3-Hydroxyisovaleryl-CoA <=> 3-Methylcrotonyl-CoA. 3-Hydroxyisovaleryl-CoA <=> 3-Methylcrotonyl-CoA + H2O (R04137, EC 4.2.1.17). Catalysed by enoyl-CoA hydratase: CUC76_03680; 3-hydroxyacyl-CoA dehydrogenase / enoyl-CoA hydratase / 3-hydroxybutyryl-CoA epimerase: CUC76_22750; 3-hydroxyacyl-CoA dehydrogenase / enoyl-CoA hydratase / 3-hydroxybutyryl-CoA epimerase / enoyl-CoA isomerase: fadB.
2-Aminoethylphosphonate <=> Phosphonoacetaldehyde. 2-Aminoethylphosphonate + Pyruvate <=> Phosphonoacetaldehyde + L-Alanine (R04152, EC 2.6.1.37). Catalysed by 2-aminoethylphosphonate-pyruvate transaminase: phnW (CUC76_15800).
alpha-D-Galactosyl-(1->4)-beta-D-galactosyl-(1->4)-beta-D-glucosyl-(1<->1)-ceramide <=> Lactosylceramide. alpha-D-Galactosyl-(1->4)-beta-D-galactosyl-(1->4)-beta-D-glucosyl-(1<->1)-ceramide + H2O <=> D-Galactose + Lactosylceramide (R03618, EC 3.2.1.22). Catalysed by alpha-galactosidase: CUC76_13545; alpha-galactosidase: CUC76_15110.
(2S,3S)-3-Hydroxy-2-methylbutanoyl-CoA <=> 2-Methylacetoacetyl-CoA. (2S,3S)-3-Hydroxy-2-methylbutanoyl-CoA + NAD+ <=> 2-Methylacetoacetyl-CoA + NADH + H+ (R04203, EC 1.1.1.35). Catalysed by 3-hydroxyacyl-CoA dehydrogenase / enoyl-CoA hydratase / 3-hydroxybutyryl-CoA epimerase: CUC76_22750; 3-hydroxyacyl-CoA dehydrogenase / enoyl-CoA hydratase / 3-hydroxybutyryl-CoA epimerase / enoyl-CoA isomerase: fadB.
(2S,3S)-3-Hydroxy-2-methylbutanoyl-CoA <=> 2-Methylbut-2-enoyl-CoA. (2S,3S)-3-Hydroxy-2-methylbutanoyl-CoA <=> 2-Methylbut-2-enoyl-CoA + H2O (R04204, EC 4.2.1.17). Catalysed by enoyl-CoA hydratase: CUC76_03680; 3-hydroxyacyl-CoA dehydrogenase / enoyl-CoA hydratase / 3-hydroxybutyryl-CoA epimerase: CUC76_22750; 3-hydroxyacyl-CoA dehydrogenase / enoyl-CoA hydratase / 3-hydroxybutyryl-CoA epimerase / enoyl-CoA isomerase: fadB.
(1E)-4-Oxobut-1-ene-1,2,4-tricarboxylate <=> (1E,3E)-4-Hydroxybuta-1,3-diene-1,2,4-tricarboxylate (R07839, EC 5.3.2.8). Catalysed by 4-oxalomesaconate tautomerase: CUC76_15890.
4-Carboxy-4-hydroxy-2-oxoadipate <=> (1E)-4-Oxobut-1-ene-1,2,4-tricarboxylate. 4-Carboxy-4-hydroxy-2-oxoadipate <=> (1E)-4-Oxobut-1-ene-1,2,4-tricarboxylate + H2O (R04478, EC 4.2.1.83). Catalysed by 4-oxalomesaconate hydratase: galB (CUC76_15880).
3-(3-Hydroxyphenyl)propanoic acid <=> 3-(2,3-Dihydroxyphenyl)propanoate. 3-(3-Hydroxyphenyl)propanoic acid + Oxygen + NADH + H+ <=> 3-(2,3-Dihydroxyphenyl)propanoate + H2O + NAD+ (R06786, EC 1.14.13.127). Catalysed by 3-(3-hydroxy-phenyl)propionate hydroxylase: mhpA.
Phenylpropanoate <=> cis-3-(Carboxy-ethyl)-3,5-cyclo-hexadiene-1,2-diol. Phenylpropanoate + Oxygen + NADH + H+ <=> cis-3-(Carboxy-ethyl)-3,5-cyclo-hexadiene-1,2-diol + NAD+ (R06782, EC 1.14.12.19). Catalysed by 3-phenylpropionate/trans-cinnamate dioxygenase ferredoxin reductase component: CUC76_19455.
Se-Methyl-L-selenocysteine <=> Methaneselenol. Se-Methyl-L-selenocysteine + H2O <=> Pyruvate + Ammonia + Methaneselenol (R09366, EC 4.4.1.1). Catalysed by cystathionine gamma-lyase: CUC76_19235.
L-Selenocysteine <=> L-Selenocystathionine. O-Phosphorylhomoserine + L-Selenocysteine <=> L-Selenocystathionine + Orthophosphate (R04944, EC 2.5.1.48). Catalysed by cystathionine gamma-synthase: CUC76_14950.
L-Selenocystathionine <=> Selenohomocysteine. L-Selenocystathionine + H2O <=> Selenohomocysteine + Ammonia + Pyruvate (R04941, EC 4.4.1.13). Catalysed by cysteine-S-conjugate beta-lyase: CUC76_19160; cysteine-S-conjugate beta-lyase: CUC76_03460.
Selenohomocysteine <=> L-Selenomethionine. Selenohomocysteine + 5-Methyltetrahydropteroyltri-L-glutamate <=> L-Selenomethionine + Tetrahydropteroyltri-L-glutamate (R09365, EC 2.1.1.13, 2.1.1.14). Catalysed by 5-methyltetrahydrofolate--homocysteine methyltransferase: CUC76_14085; 5-methyltetrahydropteroyltriglutamate--homocysteine methyltransferase: CUC76_00220, CUC76_14485.
L-Selenomethionine <=> Methaneselenol. L-Selenomethionine + H2O <=> Methaneselenol + Ammonia + 2-Oxobutanoate (R04770, EC 4.4.1.1). Catalysed by cystathionine gamma-lyase: CUC76_19235.
L-Selenomethionine <=> Selenomethionyl-tRNA(Met). ATP + L-Selenomethionine + tRNA(Met) <=> AMP + Diphosphate + Selenomethionyl-tRNA(Met) (R04773, EC 6.1.1.10). Catalysed by methionyl-tRNA synthetase: metG (CUC76_23665).
L-Selenocysteine <=> L-Selenocystathionine. O-Succinyl-L-homoserine + L-Selenocysteine <=> L-Selenocystathionine + Succinate (R04946, EC 2.5.1.48). Catalysed by cystathionine gamma-synthase: CUC76_14950.
2',3'-Cyclic GMP <=> Guanosine 3'-phosphate. 2',3'-Cyclic GMP + H2O <=> Guanosine 3'-phosphate (R05135, EC 3.1.4.16). Catalysed by 2',3'-cyclic-nucleotide 2'-phosphodiesterase / 3'-nucleotidase: cpdB.
Guanosine 3'-phosphate <=> Guanosine. Guanosine 3'-phosphate + H2O <=> Guanosine + Orthophosphate (R02148, EC 3.1.3.6). Catalysed by 2',3'-cyclic-nucleotide 2'-phosphodiesterase / 3'-nucleotidase: cpdB; 5'/3'-nucleotidase: CUC76_20730.
trans-3-Chloroallyl aldehyde <=> trans-3-Chloro-2-propene-1-ol. trans-3-Chloro-2-propene-1-ol + NAD+ <=> trans-3-Chloroallyl aldehyde + NADH + H+ (R05233, EC 1.1.1.1). Catalysed by alcohol dehydrogenase: fucO; S-(hydroxymethyl)glutathione dehydrogenase / alcohol dehydrogenase: CUC76_01350; acetaldehyde dehydrogenase / alcohol dehydrogenase: CUC76_25485; alcohol dehydrogenase, propanol-preferring: CUC76_01865.
cis-3-Chloroallyl aldehyde <=> cis-3-Chloro-2-propene-1-ol. cis-3-Chloro-2-propene-1-ol + NAD+ <=> cis-3-Chloroallyl aldehyde + NADH + H+ (R05234, EC 1.1.1.1). Catalysed by alcohol dehydrogenase: fucO; S-(hydroxymethyl)glutathione dehydrogenase / alcohol dehydrogenase: CUC76_01350; acetaldehyde dehydrogenase / alcohol dehydrogenase: CUC76_25485; alcohol dehydrogenase, propanol-preferring: CUC76_01865.
cis-2-Chloro-4-carboxymethylenebut-2-en-1,4-olide <=> 2-Chloromaleylacetate. cis-2-Chloro-4-carboxymethylenebut-2-en-1,4-olide + H2O <=> 2-Chloromaleylacetate (R05511, EC 3.1.1.45). Catalysed by carboxymethylenebutenolidase: CUC76_14480.
D-Arabitol <=> D-Xylulose. D-Arabitol + NAD+ <=> D-Xylulose + NADH + H+ (R05604, EC 1.1.1.11). Catalysed by D-arabinitol 4-dehydrogenase: CUC76_23765.
D-Galactarate <=> 5-Dehydro-4-deoxy-D-glucarate. D-Galactarate <=> 5-Dehydro-4-deoxy-D-glucarate + H2O (R05608, EC 4.2.1.42). Catalysed by galactarate dehydratase: garD (CUC76_18550).
Reduced riboflavin <=> Riboflavin. Reduced riboflavin + NADP+ <=> Riboflavin + NADPH + H+ (R05707, EC 1.5.1.41). Catalysed by NAD(P)H-flavin reductase: CUC76_14420.
Cobalt-precorrin 3 <=> Cobalt-precorrin 4. Cobalt-precorrin 3 + S-Adenosyl-L-methionine <=> Cobalt-precorrin 4 + S-Adenosyl-L-homocysteine (R05809, EC 2.1.1.131). Catalysed by precorrin-3B C17-methyltransferase / cobalt-factor III methyltransferase: cobJ.
D-Sorbitol <=> Sorbitol 6-phosphate. Protein N(pi)-phospho-L-histidine + D-Sorbitol <=> Protein histidine + Sorbitol 6-phosphate (R05820, EC 2.7.1.198). Catalysed by glucitol/sorbitol PTS system EIIA component: CUC76_21095; glucitol/sorbitol PTS system EIIB component: srlE (CUC76_21100); glucitol/sorbitol PTS system EIIC component: srlA (CUC76_21105).
Sorbitol 6-phosphate <=> D-Fructose 6-phosphate. Sorbitol 6-phosphate + NAD+ <=> D-Fructose 6-phosphate + NADH + H+ (R07133, EC 1.1.1.140). Catalysed by sorbitol-6-phosphate 2-dehydrogenase: CUC76_21090.
L-Allothreonine <=> Glycine. L-Allothreonine <=> Glycine + Acetaldehyde (R06171, EC 4.1.2.48). Catalysed by threonine aldolase: CUC76_06800.
(R,R)-Tartaric acid <=> 2-Hydroxy-3-oxosuccinate. (R,R)-Tartaric acid + NAD+ <=> 2-Hydroxy-3-oxosuccinate + NADH + H+ (R06180, EC 1.1.1.93). Catalysed by tartrate dehydrogenase/decarboxylase / D-malate dehydrogenase: CUC76_06210.
1-(1-Alkenyl)-sn-glycero-3-phosphoethanolamine <=> O-1-Alk-1-enyl-2-acyl-sn-glycero-3-phosphoethanolamine. O-1-Alk-1-enyl-2-acyl-sn-glycero-3-phosphoethanolamine + H2O <=> 1-(1-Alkenyl)-sn-glycero-3-phosphoethanolamine + Carboxylate (R07379, EC 3.1.1.4). Catalysed by phospholipase A1/A2: CUC76_14530.
(R)-Lipoate <=> Lipoyl-AMP. ATP + (R)-Lipoate <=> Diphosphate + Lipoyl-AMP (R07770, EC 6.3.1.20). Catalysed by lipoate---protein ligase: lplA.
2-Fluorobenzoate <=> 2-Fluorocyclohexadiene-cis,cis-1,2-diol-1-carboxylate. 2-Fluorobenzoate + NADH + H+ + Oxygen <=> 2-Fluorocyclohexadiene-cis,cis-1,2-diol-1-carboxylate + NAD+ (R08100, EC 1.14.12.10). Catalysed by benzoate/toluate 1,2-dioxygenase subunit alpha: CUC76_01760; benzoate/toluate 1,2-dioxygenase subunit beta: benB; benzoate/toluate 1,2-dioxygenase reductase component: CUC76_01770.
3-Fluorobenzoate <=> 5-Fluorocyclohexadiene-cis,cis-1,2-diol-1-carboxylate. 3-Fluorobenzoate + NADH + H+ + Oxygen <=> 5-Fluorocyclohexadiene-cis,cis-1,2-diol-1-carboxylate + NAD+ (R08109, EC 1.14.12.10). Catalysed by benzoate/toluate 1,2-dioxygenase subunit alpha: CUC76_01760; benzoate/toluate 1,2-dioxygenase subunit beta: benB; benzoate/toluate 1,2-dioxygenase reductase component: CUC76_01770.
5-Fluorocyclohexadiene-cis,cis-1,2-diol-1-carboxylate <=> 4-Fluorocatechol. 5-Fluorocyclohexadiene-cis,cis-1,2-diol-1-carboxylate + NAD+ <=> 4-Fluorocatechol + NADH + CO2 + H+ (R08112, EC 1.3.1.25). Catalysed by dihydroxycyclohexadiene carboxylate dehydrogenase: benD.
4-Fluorocatechol <=> 3-Fluoro-cis,cis-muconate. 4-Fluorocatechol + Oxygen <=> 3-Fluoro-cis,cis-muconate (R08115, EC 1.13.11.1). Catalysed by catechol 1,2-dioxygenase: catA.
3-Fluoro-cis,cis-muconate <=> 4-Fluoromuconolactone (R08116, EC 5.5.1.1). Catalysed by muconate cycloisomerase: CUC76_01745.
4-Fluoromuconolactone <=> 2-Maleylacetate. 4-Fluoromuconolactone + H2O <=> 2-Maleylacetate + Hydrofluoric acid (R08121, EC 3.1.1.45). Catalysed by carboxymethylenebutenolidase: CUC76_14480.
4-Fluorobenzoate <=> 4-Fluorocyclohexadiene-cis,cis-1,2-diol-1-carboxylate. 4-Fluorobenzoate + NADH + H+ + Oxygen <=> 4-Fluorocyclohexadiene-cis,cis-1,2-diol-1-carboxylate + NAD+ (R08110, EC 1.14.12.10). Catalysed by benzoate/toluate 1,2-dioxygenase subunit alpha: CUC76_01760; benzoate/toluate 1,2-dioxygenase subunit beta: benB; benzoate/toluate 1,2-dioxygenase reductase component: CUC76_01770.
4-Fluorocyclohexadiene-cis,cis-1,2-diol-1-carboxylate <=> 4-Fluorocatechol. 4-Fluorocyclohexadiene-cis,cis-1,2-diol-1-carboxylate + NAD+ <=> 4-Fluorocatechol + NADH + CO2 + H+ (R08113, EC 1.3.1.25). Catalysed by dihydroxycyclohexadiene carboxylate dehydrogenase: benD.
Ethanol <=> Acetaldehyde. Ethanol + Ubiquinone <=> Acetaldehyde + Ubiquinol (R09479, EC 1.1.5.5). Catalysed by alcohol dehydrogenase (quinone), cytochrome c subunit: CUC76_00580.
FADH2 <=> FAD. FADH2 + NAD+ <=> FAD + NADH + H+ (R09748, EC 1.5.1.36). Catalysed by flavin reductase (NADH): hpaC.
Reduced riboflavin <=> Riboflavin. Reduced riboflavin + NAD+ <=> Riboflavin + NADH + H+ (R09750, EC 1.5.1.36, 1.5.1.41). Catalysed by flavin reductase (NADH): hpaC; NAD(P)H-flavin reductase: CUC76_14420.
1D-chiro-Inositol <=> 1-Keto-D-chiro-inositol. 1D-chiro-Inositol + NAD+ <=> 1-Keto-D-chiro-inositol + NADH + H+ (R09951, EC 1.1.1.369). Catalysed by myo-inositol 2-dehydrogenase / D-chiro-inositol 1-dehydrogenase: CUC76_08940, CUC76_12670.
1-Keto-D-chiro-inositol <=> 2,4,6/3,5-Pentahydroxycyclohexanone (R09952, EC 5.3.99.11). Catalysed by 2-keto-myo-inositol isomerase: CUC76_12705.
Linamarin <=> Acetone cyanohydrin. Linamarin + H2O <=> Acetone cyanohydrin + beta-D-Glucose (R10040, EC 3.2.1.21). Catalysed by beta-glucosidase: CUC76_21495, CUC76_23620.
Biotin sulfoxide <=> Biotin. Biotin sulfoxide + NADPH + H+ <=> Biotin + NADP+ + H2O (R10127, EC 1.-.-.-). Catalysed by biotin/methionine sulfoxide reductase: CUC76_08185, CUC76_16605.
Propane-1,2-diol <=> Hydroxyacetone. Propane-1,2-diol + NAD+ <=> Hydroxyacetone + NADH + H+ (R10717, EC 1.1.1.6). Catalysed by glycerol dehydrogenase: gldA.
L-Allothreonine <=> L-2-Amino-3-oxobutanoic acid. L-Allothreonine + NADP+ <=> L-2-Amino-3-oxobutanoic acid + NADPH + H+ (R10851, EC 1.1.1.381). Catalysed by 3-hydroxy acid dehydrogenase / malonic semialdehyde reductase: CUC76_03045.
(S)-2-Aminobutanoate <=> 2-Oxobutanoate. (S)-2-Aminobutanoate + 2-Oxoglutarate <=> 2-Oxobutanoate + L-Glutamate (R10991, EC 2.6.1.42). Catalysed by branched-chain amino acid aminotransferase: CUC76_14760.
(S)-2-Aminobutanoate <=> gamma-L-Glutamyl-L-2-aminobutyrate. ATP + L-Glutamate + (S)-2-Aminobutanoate <=> ADP + Orthophosphate + gamma-L-Glutamyl-L-2-aminobutyrate (R10993, EC 6.3.2.2). Catalysed by glutamate---cysteine ligase: gshA.
gamma-L-Glutamyl-L-2-aminobutyrate <=> Ophthalmate. ATP + gamma-L-Glutamyl-L-2-aminobutyrate + Glycine <=> ADP + Orthophosphate + Ophthalmate (R10994, EC 6.3.2.3). Catalysed by glutathione synthase: CUC76_19365.
(R)-Lipoate <=> Enzyme N6-(lipoyl)lysine. ATP + (R)-Lipoate + [Lipoyl-carrier protein]-L-lysine <=> Protein N6-(lipoyl)lysine + AMP + Diphosphate (R11143, EC 6.3.1.20). Catalysed by lipoate---protein ligase: lplA.
Oxamate <=> Oxalate. Oxamate + H2O <=> Oxalate + Ammonia (R11617, EC 3.5.1.126). Catalysed by oxamate amidohydrolase: CUC76_02295.
H. pylori KDO2-lipid IVA <=> Stearoyl-KDO2-lipid IVA. Octadecanoyl-[acyl-carrier protein] + H. pylori KDO2-lipid IVA <=> Stearoyl-KDO2-lipid IVA + Acyl-carrier protein (R12193, EC 2.3.1.-). Catalysed by Kdo2-lipid IVA lauroyltransferase/acyltransferase: CUC76_05900, CUC76_09000.
Acyl-[acyl-carrier protein] <=> Acyl phosphate. Acyl-[acyl-carrier protein] + Orthophosphate <=> Acyl phosphate + Acyl-carrier protein (R12240, EC 2.3.1.274). Catalysed by phosphate acyltransferase: CUC76_05790.
(R)-Lipoate <=> Lipoylprotein. ATP + (R)-Lipoate + Glycine cleavage system H <=> Lipoylprotein + AMP + Diphosphate (R12433, EC 6.3.1.20). Catalysed by lipoate---protein ligase: lplA.
Dihydrolipoate <=> Dihydrolipoyl-AMP. ATP + Dihydrolipoate <=> Dihydrolipoyl-AMP + Diphosphate (R12434). Catalysed by lipoate---protein ligase: lplA.
Daidzin <=> Daidzein. Daidzin + H2O <=> Daidzein + beta-D-Glucose (R13051, EC 3.2.1.21). Catalysed by beta-glucosidase: CUC76_21495, CUC76_23620.
Acyl-[acyl-carrier protein] + Malonyl-[acyl-carrier protein] <=> 3-Oxoacyl-[acyl-carrier protein] + CO2 + Acyl-carrier protein (R02768, EC 2.3.1.179, 2.3.1.41). Catalysed by 3-oxoacyl-[acyl-carrier-protein] synthase I: CUC76_16995, CUC76_22800; 3-oxoacyl-[acyl-carrier-protein] synthase II: fabF, CUC76_05765, CUC76_16980.

Other genes on the map:
CUC76_07655: cytochrome bd-I oxidase subunit CydX [K00424; EC 7.1.1.7]
CUC76_15455: F0F1 ATP synthase subunit A [K02108]
CUC76_15465: ATP synthase subunit B [K02109]
CUC76_15460: ATP synthase subunit C [K02110]
atpA (CUC76_15475): ATP synthase subunit alpha [K02111; EC 7.1.2.2, 7.2.2.1]
atpD (CUC76_15485): ATP synthase subunit beta [K02112; EC 7.1.2.2, 7.2.2.1]
CUC76_15470: ATP synthase subunit delta [K02113]
atpC (CUC76_15490): ATP synthase epsilon chain [K02114]
CUC76_15480: ATP synthase subunit gamma [K02115]
CUC76_09630: cytochrome o ubiquinol oxidase subunit III [K02299]
CUC76_09635: cytochrome o ubiquinol oxidase subunit IV [K02300]
CUC76_20465: L-fucose mutarotase [K02431; EC 5.1.3.29]
CUC76_07885: glucosamine-6-phosphate deaminase [K02564; EC 3.5.99.6]
CUC76_16300: lipopolysaccharide heptosyltransferase RfaC [K02841; EC 2.4.99.23]
CUC76_16305: ADP-heptose--LPS heptosyltransferase RfaF [K02843; EC 2.4.99.24]
CUC76_16270: glycosyltransferase family 1 protein [K02844; EC 2.4.1.-]
rfaQ (CUC76_16275): putative lipopolysaccharide heptosyltransferase III [K02849; EC 2.4.99.25]
CUC76_11195: peptidoglycan glycosyltransferase FtsI [K03587; EC 3.4.16.4]
CUC76_24860: peptidoglycan glycosyltransferase FtsI [K03587; EC 3.4.16.4]
CUC76_18215: monofunctional biosynthetic peptidoglycan transglycosylase [K03814; EC 2.4.99.28]
CUC76_05700: NAD(P)/FAD-dependent oxidoreductase [K03885; EC 1.6.5.9]
mrcB (CUC76_10795): penicillin-binding protein 1B [K05365; EC 2.4.99.28, 3.4.16.4]
CUC76_22130: penicillin-binding protein 1C [K05367; EC 2.4.99.28]
mrdA (CUC76_02035): penicillin-binding protein 2 [K05515; EC 3.4.16.4]
CUC76_08055: penicillin-binding protein 2 [K05515; EC 3.4.16.4]
CUC76_06970: serine-type D-Ala-D-Ala carboxypeptidase [K07258; EC 3.4.16.4]
CUC76_08070: serine-type D-Ala-D-Ala carboxypeptidase [K07258; EC 3.4.16.4]
CUC76_24110: serine-type D-Ala-D-Ala carboxypeptidase DacD [K07258; EC 3.4.16.4]
CUC76_18345: serine-type D-Ala-D-Ala carboxypeptidase [K07259; EC 3.4.16.4, 3.4.21.-]
CUC76_18490: SCP2 domain-containing protein [K24843]
CUC76_24980: isomerase/hydrolase [K29029; EC 5.3.2.2]

Name of this pathway: Metabolic pathways - Enterobacteriaceae bacterium S05
KEGG pathway ebu01100

Modules complete in this genome:
Valine/isoleucine biosynthesis, pyruvate => valine / 2-oxobutanoate => isoleucine (M00019)
Serine biosynthesis, glycerate-3P => serine (M00020)
Cysteine biosynthesis, serine => cysteine (M00021)
Shikimate pathway, phosphoenolpyruvate + erythrose-4P => chorismate (M00022)
Tryptophan biosynthesis, chorismate => tryptophan (M00023)
Phenylalanine biosynthesis, chorismate => phenylpyruvate => phenylalanine (M00024)
Tyrosine biosynthesis, chorismate => HPP => tyrosine (M00025)
Riboflavin biosynthesis, plants and bacteria, GTP => riboflavin/FMN/FAD (M00125)
Tetrahydrofolate biosynthesis, GTP => THF (M00126)
Fumarate reductase, prokaryotes (M00150)
C10-C20 isoprenoid biosynthesis, bacteria (M00364)
Histidine biosynthesis, PRPP => histidine (M00026)
Ornithine biosynthesis, glutamate => ornithine (M00028)
Methionine degradation (M00035)
Thiamine biosynthesis, prokaryotes, AIR (+ DXP/tyrosine) => TMP/TPP (M00127)
De novo purine biosynthesis, PRPP + glutamine => IMP (M00048)
Adenine ribonucleotide biosynthesis, IMP => ADP,ATP (M00049)
Guanine ribonucleotide biosynthesis, IMP => GDP,GTP (M00050)
De novo pyrimidine biosynthesis, glutamine (+ PRPP) => UMP (M00051)
Pyrimidine ribonucleotide biosynthesis, UMP => UDP/UTP,CDP/CTP (M00052)
Deoxyribonucleotide biosynthesis, ADP/GDP/CDP/UDP => dATP/dGTP/dCTP/dUTP (M00053)
Methionine salvage pathway (M00034)
beta-Oxidation, acyl-CoA synthesis (M00086)
Polyamine biosynthesis, arginine => agmatine => putrescine => spermidine (M00133)
GABA biosynthesis, prokaryotes, putrescine => GABA (M00136)
KDO2-lipid A biosynthesis, Raetz pathway, LpxL-LpxM type (M00060)
Glucuronate degradation, glucuronate => pyruvate + glyceraldehyde-3P (M00061)
CMP-KDO biosynthesis, ribulose-5P => CMP-KDO (M00063)
ADP-LDmanHep biosynthesis, sedoheptulose-7P => ADP-LDmanHep (M00064)
Cytochrome bd ubiquinol oxidase (M00153)
Cysteine biosynthesis, homocysteine + serine => cysteine (M00338)
NADH:quinone oxidoreductase, prokaryotes (M00144)
Succinate dehydrogenase, prokaryotes (M00149)
Citrate cycle, first carbon oxidation, oxaloacetate => 2-oxoglutarate (M00010)
Citrate cycle, second carbon oxidation, 2-oxoglutarate => oxaloacetate (M00011)
Glyoxylate cycle (M00012)
Glycolysis, core module involving three-carbon compounds (M00002)
Gluconeogenesis, oxaloacetate => fructose-6P (M00003)
Pentose phosphate pathway (Pentose phosphate cycle) (M00004)
PRPP biosynthesis, ribose-5P => PRPP (M00005)
Pentose phosphate pathway, oxidative phase, glucose-6P => ribulose-5P (M00006)
Glycolysis (Embden-Meyerhof pathway), glucose => pyruvate (M00001)
NAD biosynthesis, aspartate => quinolinate => NAD (M00115)
Menaquinone biosynthesis, chorismate (+ polyprenyl-PP) => menaquinol (M00116)
Ubiquinone biosynthesis, prokaryotes, chorismate (+ polyprenyl-PP) => ubiquinol (M00117)
Glutathione biosynthesis, glutamate => glutathione (M00118)
Pantothenate biosynthesis, valine/L-aspartate => pantothenate (M00119)
Pentose phosphate pathway, non-oxidative phase, fructose-6P => ribose-5P (M00007)
Entner-Doudoroff pathway, glucose-6P => glyceraldehyde-3P + pyruvate (M00008)
Citrate cycle (TCA cycle, Krebs cycle) (M00009)
Proline biosynthesis, glutamate => proline (M00015)
Lysine biosynthesis, succinyl-DAP pathway, aspartate => lysine (M00016)
Methionine biosynthesis, aspartate => homoserine => methionine (M00017)
Threonine biosynthesis, aspartate => homoserine => threonine (M00018)
Coenzyme A biosynthesis, pantothenate => CoA (M00120)
Heme biosynthesis, plants and bacteria, glutamate => heme (M00121)
Cobalamin biosynthesis, cobyrinate a,c-diamide => cobalamin (M00122)
Biotin biosynthesis, pimeloyl-ACP/CoA => biotin (M00123)
Pyridoxal phosphate biosynthesis, erythrose-4P => pyridoxal-P (M00124)
C5 isoprenoid biosynthesis, non-mevalonate pathway (M00096)
Assimilatory sulfate reduction, sulfate => H2S (M00176)
Homoprotocatechuate degradation, homoprotocatechuate => 2-oxohept-3-enedioate (M00533)
Trans-cinnamate degradation, trans-cinnamate => acetyl-CoA (M00545)
UDP-Glc biosynthesis, Glc => UDP-Glc (M00549)
Ascorbate degradation, ascorbate => D-xylulose-5P (M00550)
Glycine cleavage system (M00621)
Galactose degradation, Leloir pathway, galactose => alpha-D-glucose-1P (M00632)
Cytochrome o ubiquinol oxidase (M00417)
Assimilatory nitrate reduction, nitrate => ammonia (M00531)
UDP-Gal biosynthesis, Gal => UDP-Gal (M00554)
Dissimilatory nitrate reduction, nitrate => ammonia (M00530)
Benzoate degradation, benzoate => catechol / methylbenzoate => methylcatechol (M00551)
Catechol ortho-cleavage, catechol => 3-oxoadipate (M00568)
Isoleucine biosynthesis, threonine => 2-oxobutanoate => isoleucine (M00570)
Pimeloyl-ACP biosynthesis, BioC-BioH pathway, malonyl-ACP => pimeloyl-ACP (M00572)
F-type ATPase, prokaryotes and chloroplasts (M00157)
Phosphate acetyltransferase-acetate kinase pathway, acetyl-CoA => acetate (M00579)
Leucine biosynthesis, 2-oxoisovalerate => 2-oxoisocaproate (M00432)
Fatty acid biosynthesis, initiation (M00082)
Fatty acid biosynthesis, elongation (M00083)
CAM (Crassulacean acid metabolism), dark (M00168)
Pyruvate oxidation, pyruvate => acetyl-CoA (M00307)
beta-Oxidation (M00087)
Phosphatidylethanolamine (PE) biosynthesis, PA => PS => PE (M00093)
Arginine biosynthesis, ornithine => arginine (M00844)
Siroheme biosynthesis, glutamyl-tRNA => siroheme (M00846)
Glycogen degradation, glycogen => glucose-6P (M00855)
dTDP-L-Rha biosynthesis, Glc-1P => dTDP-L-Rha (M00793)
Glycogen biosynthesis, glucose-1P => glycogen/starch (M00854)
Arginine succinyltransferase pathway, arginine => glutamate (M00879)
Lipoic acid biosynthesis, plants and bacteria, octanoyl-ACP => dihydrolipoyl-E2/H (M00881)
Molybdenum cofactor biosynthesis, GTP => molybdenum cofactor (M00880)
Pyrimidine deoxyribonucleotide biosynthesis, UDP => dTTP (M00938)
Pyrimidine degradation, uracil => 3-hydroxypropanoate (M00939)
Hydroxyproline degradation, trans-4-hydroxy-L-proline => 2-oxoglutarate (M00948)
Proline degradation, proline => glutamate (M00970)
Lysine degradation, bacteria, L-lysine => succinate (M00956)
UDP-GlcNAc biosynthesis, prokaryotes, Fru-6P => UDP-GlcNAc (M00909)
Thiamine salvage pathway, HMP/HET => TMP (M00899)
Ubiquinone biosynthesis, O2-independent, prokaryotes, chorismate (+ polyprenyl-PP) => ubiquinol (M00989)
UDP-MurNAc biosynthesis, Fru-6P => UDP-MurNAc (M00995)
PreQ1 biosynthesis, GTP => 7-Aminomethyl-7-deazaguanine (M00988)
UDP-GlcA/GalA biosynthesis, UDP-Glc => UDP-GlcA => UDP-GalA (M00999)
UDP-ManNAcA biosynthesis, UDP-GlcNAc => UDP-ManNAcA (M01014)
dTDP-D-Fuc4NAc biosynthesis, Glc-1P => dTDP-D-Fuc4NAc (M01025)

Related pathways:
Glycolysis / Gluconeogenesis; Citrate cycle (TCA cycle); Pentose phosphate pathway; Pentose and glucuronate interconversions; Fructose and mannose metabolism; Galactose metabolism; Ascorbate and aldarate metabolism; Fatty acid biosynthesis; Fatty acid degradation; Ubiquinone and other terpenoid-quinone biosynthesis; Oxidative phosphorylation; Arginine biosynthesis; Purine metabolism; Pyrimidine metabolism; Alanine, aspartate and glutamate metabolism; Glycine, serine and threonine metabolism; Monobactam biosynthesis; Cysteine and methionine metabolism; Valine, leucine and isoleucine degradation; Valine, leucine and isoleucine biosynthesis; Lysine biosynthesis; Lysine degradation; Arginine and proline metabolism; Carbapenem biosynthesis; Histidine metabolism; Tyrosine metabolism; Phenylalanine metabolism; Chlorocyclohexane and chlorobenzene degradation; Benzoate degradation; Fluorobenzoate degradation; Tryptophan metabolism; Phenylalanine, tyrosine and tryptophan biosynthesis; Novobiocin biosynthesis; beta-Alanine metabolism; Taurine and hypotaurine metabolism; Phosphonate and phosphinate metabolism; Selenocompound metabolism; Cyanoamino acid metabolism; D-Amino acid metabolism; Glutathione metabolism; Starch and sucrose metabolism; Other glycan degradation; Amino sugar and nucleotide sugar metabolism; Streptomycin biosynthesis; Polyketide sugar unit biosynthesis; Acarbose and validamycin biosynthesis; Lipopolysaccharide biosynthesis; O-Antigen nucleotide sugar biosynthesis; O-Antigen repeat unit biosynthesis; Exopolysaccharide biosynthesis; Peptidoglycan biosynthesis; Teichoic acid biosynthesis; Glycerolipid metabolism; Inositol phosphate metabolism; Glycerophospholipid metabolism; Ether lipid metabolism; alpha-Linolenic acid metabolism; Sphingolipid metabolism; Pyruvate metabolism; Dioxin degradation; Xylene degradation; Toluene degradation; Chloroalkane and chloroalkene degradation; Naphthalene degradation; Aminobenzoate degradation; Glyoxylate and dicarboxylate metabolism; Nitrotoluene degradation; Propanoate metabolism; Styrene degradation; Butanoate metabolism; C5-Branched dibasic acid metabolism; One carbon pool by folate; Methane metabolism; Carbon fixation by Calvin cycle; Other carbon fixation pathways; Thiamine metabolism; Riboflavin metabolism; Vitamin B6 metabolism; Nicotinate and nicotinamide metabolism; Pantothenate and CoA biosynthesis; Biotin metabolism; Lipoic acid metabolism; Folate biosynthesis; Atrazine degradation; Porphyrin metabolism; Terpenoid backbone biosynthesis; Pinene, camphor and geraniol degradation; Nitrogen metabolism; Sulfur metabolism; Caprolactam degradation; Degradation of flavonoids; Biosynthesis of various plant secondary metabolites; Biosynthesis of unsaturated fatty acids; Biosynthesis of siderophore group nonribosomal peptides
